Organism: Escherichia coli
Category: Metabolite Pathway / Metabolic

Summary:
Phospholipids are membrane components in E. coli. The major phospholipids of E. coli are phosphatidylethanolamine, phosphatidylglycerol, and cardiolipin. All phospholipids contain sn-glycerol-3-phosphate esterified with fatty acids at the sn-1 and sn-2 positions. The reaction starts from a glycerone phosphate (dihydroxyacetone phosphate) produced in glycolysis. The glycerone phosphate is transformed into an sn-glycerol 3-phosphate (glycerol 3 phosphate) by NADPH-driven glycerol-3-phosphate dehydrogenase. sn-Glycerol 3-phosphate is transformed to a 1-acyl-sn-glycerol 3-phosphate (lysophosphatidic acid). This can be achieved by an sn-glycerol-3-phosphate acyltransferase that interacts either with a long-chain acyl-CoA or with an acyl-[acp]. The 1-acyl-sn-glycerol 3-phosphate is transformed into a 1,2-diacyl-sn-glycerol 3-phosphate (phosphatidic acid) through a 1-acylglycerol-3-phosphate O-acyltransferase. This compound is then converted into a CPD-diacylglycerol through a CTP phosphatidate cytididyltransferase. CPD-diacylglycerol can be transformed either into an L-1-phosphatidylserine or an L-1-phosphatidylglycerol-phosphate through a phosphatidylserine synthase or a phosphatidylglycerophosphate synthase, respectively. The L-1-phosphatidylserine transforms into L-1-phosphatidylethanolamine through a phosphatidylserine decarboxylase. On the other hand, L-1-phosphatidylglycerol-phosphate gets transformed into an L-1-phosphatidyl-glycerol through a phosphatidylglycerophosphatase. These 2 products combine to produce a cardiolipin and an ethanolamine. The L-1 phosphatidyl-glycerol can also interact with cardiolipin synthase resulting in a glycerol and a cardiolipin.

Reactions:
1. Dihydroxyacetone phosphate + Hydrogen Ion + NADPH => NADP + Glycerol 3-phosphate; catalysed by glycerol-3-phosphate dehydrogenase (aerobic) (gpsA); EC 1.1.1.94
2. Acyl carrier protein (acpP) + Glycerol 3-phosphate => Acyl carrier protein (acpP) + LPA(18:1(9Z)/0:0); catalysed by Glycerol-3-phosphate acyltransferase (plsB)
3. LPA(18:1(9Z)/0:0) + Stearoyl-CoA => Coenzyme A + DG(19:1(9Z)/18:1(9Z)/0:0); catalysed by 1-acyl-sn-glycerol-3-phosphate acyltransferase (plsC)
4. Cytidine triphosphate + Hydrogen Ion + DG(19:1(9Z)/18:1(9Z)/0:0) => CDP-DG(19:1(9Z)/18:1(9Z)) + Pyrophosphate; catalysed by Phosphatidate cytidylyltransferase (cdsA)
5. CDP-DG(19:1(9Z)/18:1(9Z)) + Glycerol 3-phosphate => Cytidine monophosphate + Hydrogen Ion + PGP(18:1(9Z)/18:1(9Z)); catalysed by CDP-diacylglycerol--glycerol-3-phosphate 3-phosphatidyltransferase (pgsA)
6. CDP-DG(19:1(9Z)/18:1(9Z)) + L-Serine => Cytidine monophosphate + Hydrogen Ion + PS(19:iso/18:1(9Z)); catalysed by CDP-diacylglycerol--serine O-phosphatidyltransferase (pssA)
7. Acyl carrier protein (acpP) + LPA(18:1(9Z)/0:0) => Acyl carrier protein (acpP) + DG(19:1(9Z)/18:1(9Z)/0:0); catalysed by 1-acyl-sn-glycerol-3-phosphate acyltransferase (plsC)
8. Octadecenoyl-CoA (N-C18:1CoA) + Glycerol 3-phosphate => Coenzyme A + LPA(18:1(9Z)/0:0); catalysed by Glycerol-3-phosphate acyltransferase (plsB)
9. Hydrogen ion + PS(15:0/19:iso) => PE(15:0/19:iso) + Carbon dioxide; catalysed by Phosphatidylserine decarboxylase proenzyme (psd)
10. PG(15:0/14:0(3-OH)) + PE(15:0/19:iso) => Ethanolamine + CL(19:0cycv8c/15:0cyclo/15:0cyclo/14:0); catalysed by cardiolipin synthase c (clsC)

Linked pathways:
glycolysis and pyruvate dehydrogenase (SMP00807)

Proteins:
1-acyl-sn-glycerol-3-phosphate acyltransferase (plsC, P26647); Glycerol-3-phosphate dehydrogenase [NAD(P)+] (gpsA, P0A6S7); CDP-diacylglycerol--serine O-phosphatidyltransferase (pssA, P23830); Acyl carrier protein (acpP, P0A6A8); Glycerol-3-phosphate acyltransferase (plsB, P0A7A7); CDP-diacylglycerol--glycerol-3-phosphate 3-phosphatidyltransferase (pgsA, P0ABF8); cardiolipin synthase c (clsC, P75919); Phosphatidate cytidylyltransferase (cdsA, P0ABG1); Phosphatidylserine decarboxylase proenzyme (psd, P0A8K1)

Metabolites:
CDP-DG(19:1(9Z)/18:1(9Z)); CL(19:0cycv8c/15:0cyclo/15:0cyclo/14:0); Carbon dioxide; Coenzyme A; Cytidine monophosphate; Cytidine triphosphate; DG(19:1(9Z)/18:1(9Z)/0:0); Dihydroxyacetone phosphate; Ethanolamine; Glycerol 3-phosphate; Hydrogen Ion; Hydrogen ion; L-Serine; LPA(18:1(9Z)/0:0); NADP; NADPH; Octadecenoyl-CoA (N-C18:1CoA); PE(15:0/19:iso); PG(15:0/14:0(3-OH)); PGP(18:1(9Z)/18:1(9Z)); PS(15:0/19:iso); PS(19:iso/18:1(9Z)); Pyrophosphate; Stearoyl-CoA

References:
PMID 26443744, PMID 8041620, PMID 9278503, PMID 16738553, PMID 10074094, PMID 6251087, PMID 6997313, PMID 1557036, PMID 2995358, PMID 2002065, PMID 9205837, PMID 3042771, PMID 7610040, PMID 3003065, PMID 8195097, PMID 9097040, PMID 2846511, PMID 8940025

Pathway: Phospholipid Biosynthesis CL(19:0cycw7/15:0cycw5/15:0cycw5/14:0) (SMP0001308, PW001292)